Reactions with no subsystem in Anaplasma marginale (strain Florida)
Subsystem of Path2Models BMID000000140954, a genome-scale metabolic model of Anaplasma marginale (strain Florida). It holds 10 reactions and 14 genes.

- AH2 + fumarate(2-) <-> succinate(2-) + an oxidized electron acceptor in the intracellular. succinate:acceptor oxidoreductase (EC 1.3.99.1), encoded by sdhA [AMF_125] or AMF_RS05700 [AMF_126] or sdhC [AMF_215] or sdhD [AMF_217].
- C15814 <-> C15815 in the intracellular. R07462 (EC 2.7.7.73), encoded by AMF_RS05385 [AMF_063].
- 2-iminoacetate + C15815 + L-tyrosine zwitterion <-> 4-methyl-5-(2-phosphonatooxyethyl)thiazole(2-) in the intracellular. R07465, encoded by AMF_RS05195 [AMF_028].
- 4-methyl-5-(2-phosphonatooxyethyl)thiazole(2-) <-> C15815 + 1-deoxy-D-xylulose 5-phosphate(2-) + L-tyrosine zwitterion in the intracellular. R07464, encoded by AMF_RS05195 [AMF_028].
- isocitrate(3-) <-> citrate in the intracellular. citrate hydroxymutase (EC 4.2.1.3), encoded by acnA [AMF_786].
- citrate <-> acetate + oxaloacetate in the intracellular. citrate oxaloacetate-lyase (forming acetate from the pro-S carboxymethyl group of citrate) (EC 4.1.3.6), encoded by AMF_RS09470 [AMF_896].
- CoA + pyruvate + NAD(+) <-> NADH(2-) + CO(2) + acetyl-CoA(4-) in the intracellular. pyruvate:NAD+ 2-oxidoreductase (CoA-acetylating) (EC 1.2.1.-, 1.2.1.51, 1.2.4.1, 1.8.1.4, 2.3.1.12), encoded by pdhA [AMF_071] or AMF_RS10095 [AMF_1025] or lpdA [AMF_156] or lpdA [AMF_591] or AMF_RS09485 [AMF_900].
- CoA + 2-oxoglutarate + NAD(+) <-> NADH(2-) + CO(2) + succinyl-CoA(5-) in the intracellular. 2-Oxoglutarate dehydrogenase complex (EC 1.2.1.52, 1.2.4.2, 1.8.1.4, 2.3.1.61), encoded by lpdA [AMF_156] or AMF_RS06560 [AMF_295] or lpdA [AMF_591] or sucB [AMF_821].
- 2 H(+) + 2-oxoglutarate + Enzyme N6-(lipoyl)lysine <-> CO(2) + [Dihydrolipoyllysine-residue succinyltransferase] S-succinyldihydrolipoyllysine in the intracellular. 2-oxoglutarate:[dihydrolipoyllysine-residue succinyltransferase]-lipoyllysine 2-oxidoreductase (decarboxylating, acceptor-succinylating) (EC 1.2.4.2), encoded by lpdA [AMF_156] or AMF_RS06560 [AMF_295] or lpdA [AMF_591] or sucB [AMF_821].
- glycine + L-tyrosine zwitterion + L-aspartate(1-) + L-lysinium(1+) + L-threonine zwitterion + L-isoleucine zwitterion + L-leucine zwitterion + L-valine zwitterion + L-argininium(1+) + L-asparagine zwitterion + glutamate(1-) + L-glutamine zwitterion + L-proline + L-histidine zwitterion + L-alanine zwitterion + L-serine + L-cysteine zwitterion + L-methionine zwitterion + L-phenylalanine + L-tryptophan zwitterion + AMP + GMP(3-) + CMP + UMP(2-) + dAMP + dGMP(2-) + dCMP(2-) + dTMP + glycogen + ATP -> ADP + phosphate + biomass in the biomass. BIOMASS_REACTION, no gene assigned.